Cardiolipin Biosynthesis CL(20:2(11Z,14Z)/16:1(9Z)/18:1(9Z)/20:5(5Z,8Z,11Z,14Z,17Z)) (SMP0220872)

Organism: Homo sapiens
Category: Metabolite Pathway / Metabolic

Description:
Cardiolipin (CL) is an important component of the inner mitochondrial membrane where it constitutes about 20% of the total lipid composition. It is essential for the optimal function of numerous enzymes that are involved in mitochondrial energy metabolism (Wikipedia). Cardiolipin biosynthesis occurs mainly in the mitochondria, but there also exists an alternative synthesis route for CDP-diacylglycerol that takes place in the endoplasmic reticulum. This second route may supplement this pathway. All membrane-localized enzymes are coloured dark green in the image. First, dihydroxyacetone phosphate (or glycerone phosphate) from glycolysis is used by the cytosolic enzyme glycerol-3-phosphate dehydrogenase [NAD(+)] to synthesize sn-glycerol 3-phosphate. Second, the mitochondrial outer membrane enzyme glycerol-3-phosphate acyltransferase esterifies an acyl-group to the sn-1 position of sn-glycerol 3-phosphate to form 1-acyl-sn-glycerol 3-phosphate (lysophosphatidic acid or LPA). Third, the enzyme 1-acyl-sn-glycerol-3-phosphate acyltransferase converts LPA into phosphatidic acid (PA or 1,2-diacyl-sn-glycerol 3-phosphate) by esterifying an acyl-group to the sn-2 position of the glycerol backbone. PA is then transferred to the inner mitochondrial membrane to continue cardiolipin synthesis. Fourth, magnesium-dependent phosphatidate cytidylyltransferase catalyzes the conversion of PA into CDP-diacylglycerol. Fifth, CDP-diacylglycerol--glycerol-3-phosphate 3-phosphatidyltransferase synthesizes phosphatidylglycerophosphate (PGP). Sixth, phosphatidylglycerophosphatase and protein-tyrosine phosphatase dephosphorylates PGP to form phosphatidylglycerol (PG). Last, cardiolipin synthase catalyzes the synthesis of cardiolipin by transferring a phosphatidyl group from a second CDP-diacylglycerol to PG. It requires a divalent metal cation cofactor.

Reactions among these elements:
1. Dihydroxyacetone phosphate + NADH => Glycerol 3-phosphate + NAD; catalysed by Glycerol-3-phosphate dehydrogenase [NAD(+)], cytoplasmic (GPD1)
2. Eicosadienoyl-CoA + Glycerol 3-phosphate => Coenzyme A + LysoPA(20:2(11Z,14Z)/0:0); catalysed by Glycerol-3-phosphate acyltransferase (GPAM)

Proteins:
Glycerol-3-phosphate dehydrogenase [NAD(+)], cytoplasmic (GPD1, P21695); 1-Acyl-sn-glycerol-3-phosphate acyltransferase epsilon (AGPAT5, Q9NUQ2); Phosphatidate cytidylyltransferase 2 (CDS2, O95674); CDP-diacylglycerol--glycerol-3-phosphate 3-phosphatidyltransferase, mitochondrial (PGS1, Q32NB8); Phosphatidylglycerophosphatase and protein-tyrosine phosphatase 1 (PTPMT1, Q8WUK0); Cardiolipin synthase (CRLS1, Q9UJA2); Glycerol-3-phosphate acyltransferase

Genes in the diagram:
GPAM

Metabolites:
CDP-DG(18:1(9Z)/20:5(5Z,8Z,11Z,14Z,17Z)); Coenzyme A; Cytidine monophosphate; Cytidine triphosphate; Dihydroxyacetone phosphate; Eicosadienoyl-CoA; Glycerol 3-phosphate; Hydrogen Ion; LysoPA(20:2(11Z,14Z)/0:0); NAD; NADH; PA(20:2(11Z,14Z)/16:1(9Z)); Palmitoleyl-CoA; PG(16:0/16:0); Phosphate; Pyrophosphate; Water

References:
PMID 16678169, PMID 21173190, PMID 22409430, PMID 18238778, PMID 16460752, PMID 24549054, PMID 7772607, PMID 14702039, PMID 17974005